One subsystem of GCF_964063385.1_Latilactobacillus_curvatus_J116_protein_gapfilled_noO2_appliedMedium (Shinzen31/content), a genome-scale metabolic model of an organism or community that the file does not name: 6 reactions and 2 genes.
The model file names no subsystems; reactions are grouped by the subsystem or pathway that their identifiers have in BiGG, VMH, KEGG or MetaCyc, so a group may be only a fragment of its pathway.

reaction | equation | compartment | EC | gene rule | PMID
fatty-acyl-ACP hydrolase | Octanoyl-ACP + H2O → octanoate + H+ + ACP | cytosol | 3.1.2.-, 3.1.2.14 | WP_253733756.1 | -
acetyl-CoA:[acyl-carrier-protein] S-acetyltransferase | Acetyl-CoA + ACP ⇌ Acetyl-ACP + CoA | cytosol | 2.3.1.179, 2.3.1.180, 2.3.1.38 | WP_004265480.1 | -
Malonyl-CoA:[acyl-carrier-protein] S-malonyltransferase | H+ + Malonyl-CoA + ACP ⇌ Malonyl-acyl-carrierprotein- + CoA | cytosol | 2.3.1.39, 2.3.1.85, 2.3.1.86 | WP_004265480.1 | -
fatty-acyl-ACP hydrolase | Decanoyl-ACP + H2O → Decanoate + H+ + ACP | cytosol | 3.1.2.-, 3.1.2.14 | WP_253733756.1 | -
Dodecanoyl-[acyl-carrier-protein] hydrolase | H2O + Dodecanoyl-ACP → H+ + ddca + ACP | cytosol | 3.1.2.14, 3.1.2.21 | WP_253733756.1 | -
Oleoyl-[acyl-carrier-protein] hydrolase | H2O + hexadecanoyl-acp → Palmitate + ACP | cytosol | 2.3.1.85, 3.1.2.14 | WP_253733756.1 | -

Subsystem: Fatty acid biosynthesis